Path2Models BMID000000141941: Benzoxazinoid biosynthesis
Organism: Vibrio anguillarum (strain ATCC 68554 / 775)
1 reaction and 1 gene.
The model assigns no subsystems; reactions are grouped by the KEGG pathway of their KEGG reaction, so a group may be only a fragment of its pathway. Arrows are two-way because the pipeline did not curate directions.

1. (1S,2R)-1-C-(indol-3-yl)glycerol 3-phosphate D-glyceraldehyde-3-phosphate-lyase (MNXR5141_i), EC 4.1.2.8, 4.2.1.20
   indole + D-glyceraldehyde 3-phosphate <-> (1S,2R)-1-C-(indol-3-yl)glycerol 3-phosphate(2-)  (intracellular)
   Genes: VAA_02252